KBase model GCF_000736415.1: Transport
Organism: Campylobacter iguaniorum
41 reactions and 30 genes.
The model file names no subsystems; reactions are grouped by the subsystem or pathway that their identifiers have in BiGG, VMH, KEGG or MetaCyc, so a group may be only a fragment of its pathway.

- H+ [extracellular space] + Fumarate [extracellular space] ⇌ H+ [cytosol] + Fumarate [cytosol]. Transport of dicarboxylates, extracellular (EC 2.A.56.-.-), encoded by CIG1485E_RS07725.
- Succinate [extracellular space] + H+ [extracellular space] ⇌ Succinate [cytosol] + H+ [cytosol]. Transport of succinate, extracellular (EC 2.A.56.-.-), encoded by CIG1485E_RS07725.
- H2O [cytosol] + ATP [cytosol] + L-methionine R-oxide [extracellular space] → ADP [cytosol] + Phosphate [cytosol] + H+ [cytosol] + L-methionine R-oxide [cytosol]. L-methionine R-oxide transport via ABC system, encoded by CIG1485E_RS05115 and CIG1485E_RS05130.
- H2O [cytosol] + ATP [cytosol] + Pb [cytosol] → ADP [cytosol] + Phosphate [cytosol] + H+ [cytosol] + Pb [extracellular space]. Lead (Pb+2) ABC transporter, encoded by CIG1485E_RS05230 and CIG1485E_RS07100 and CIG1485E_RS02640.
- PPi [cytosol] + H+ [cytosol] → PPi [extracellular space] + H+ [extracellular space]. phosphate ABC transporter permease protein, encoded by CIG1485E_RS04800.
- H+ [extracellular space] + L-Leucine [extracellular space] ⇌ H+ [cytosol] + L-Leucine [cytosol]. Branched chain amino acid:H+ symporter (Leucine), encoded by CIG1485E_RS05995.
- NH3 [extracellular space] ⇌ NH3 [cytosol]. Ammonia transport via diffusion, encoded by CIG1485E_RS03000.
- 0.5 O2 [cytosol] + 2.5 H+ [cytosol] + Ubiquinol-8 [cytosol] → H2O [cytosol] + 2.5 H+ [extracellular space] + Ubiquinone-8 [cytosol]. cytochrome oxidase bo3 (ubiquinol-8: 2.5 protons), encoded by CIG1485E_RS07245 and CIG1485E_RS07250.
- H+ [extracellular space] + Palmitate [extracellular space] ⇌ H+ [cytosol] + Palmitate [cytosol]. Hexadecanoate transport via proton symport, encoded by CIG1485E_RS07840.
- H+ [extracellular space] + L-Isoleucine [extracellular space] ⇌ H+ [cytosol] + L-Isoleucine [cytosol]. Branched chain amino acid:H+ symporter (Isoleucine), encoded by CIG1485E_RS05995.
- L-Serine [extracellular space] + H+ [extracellular space] ⇌ L-Serine [cytosol] + H+ [cytosol]. SERt2 (EC 2.A.42.-.-), encoded by CIG1485E_RS02655 and CIG1485E_RS01380.
- L-Aspartate [extracellular space] + H+ [extracellular space] ⇌ L-Aspartate [cytosol] + H+ [cytosol]. Aspartate-H+ symport, encoded by CIG1485E_RS07725.
- H+ [extracellular space] + L-Asparagine [extracellular space] ⇌ H+ [cytosol] + L-Asparagine [cytosol]. L-asparagine transport in via proton symport, encoded by CIG1485E_RS07725.
- H2O [cytosol] + ATP [cytosol] + 2 Citrate [extracellular space] + fe3 [extracellular space] → ADP [cytosol] + Phosphate [cytosol] + H+ [cytosol] + 2 Citrate [cytosol] + fe3 [cytosol]. iron (III) dicitrate transport via ABC system, encoded by CIG1485E_RS01455.
- L-Malate [extracellular space] + Na+ [extracellular space] ⇌ L-Malate [cytosol] + Na+ [cytosol]. Na+/malate symporter, encoded by CIG1485E_RS05250.
- H+ [extracellular space] + L-Malate [extracellular space] ⇌ H+ [cytosol] + L-Malate [cytosol]. Maltose permease MAL31 (EC 2.A.56.-.-), encoded by CIG1485E_RS07725 or CIG1485E_RS05250.
- Arsenate [cytosol] → Arsenate [extracellular space]. Arsenate transporter, encoded by CIG1485E_RS06570.
- Phosphate [cytosol] + H+ [cytosol] → Phosphate [extracellular space] + H+ [extracellular space]. Inorganic phosphate transporter (EC 2.A.20.-.-), encoded by CIG1485E_RS04800.
- Zn2+ [cytosol] + H+ [extracellular space] + K+ [extracellular space] ⇌ Zn2+ [extracellular space] + H+ [cytosol] + K+ [cytosol]. ZN2t4, encoded by CIG1485E_RS06610.
- H+ [cytosol] + Na+ [extracellular space] ⇌ H+ [extracellular space] + Na+ [cytosol]. Proton sodium antiport, encoded by CIG1485E_RS08220 and CIG1485E_RS01785.
- H+ [extracellular space] + Myristic acid [extracellular space] ⇌ H+ [cytosol] + Myristic acid [cytosol]. Tetradecanoate transport via proton symport, encoded by CIG1485E_RS07840.
- Co2+ [cytosol] ⇌ Co2+ [extracellular space]. cobalt transport in/out via permease (no H+), encoded by CIG1485E_RS04490.
- H2O [cytosol] + ATP [cytosol] + L-Methionine S-oxide [extracellular space] → ADP [cytosol] + Phosphate [cytosol] + H+ [cytosol] + L-Methionine S-oxide [cytosol]. L-methionine S-oxide transport via ABC system, encoded by CIG1485E_RS05115 and CIG1485E_RS05130.
- 2-Oxoglutarate [extracellular space] + H+ [extracellular space] ⇌ 2-Oxoglutarate [cytosol] + H+ [cytosol]. Transport of a-ketoglutarate, extracellular (EC 2.A.1.6.-), encoded by CIG1485E_RS05250.
- H2O [cytosol] + ATP [cytosol] + Nitrate [extracellular space] → ADP [cytosol] + Phosphate [cytosol] + H+ [cytosol] + Nitrate [cytosol]. nitrate-transporting ATPase (EC 3.6.3.26, 7.3.2.e), encoded by CIG1485E_RS03580.
- H+ [extracellular space] + K+ [extracellular space] + Cd2+ [cytosol] ⇌ H+ [cytosol] + K+ [cytosol] + Cd2+ [extracellular space]. cadminum transport out via antiport, encoded by CIG1485E_RS06610.
- H2O [cytosol] + ATP [cytosol] + Fe(III)dicitrate [extracellular space] → ADP [cytosol] + Phosphate [cytosol] + H+ [cytosol] + Fe(III)dicitrate [cytosol]. Fe(III)dicitrate-ABC transport (EC 3.6.3.34, 7.2.2.r), encoded by CIG1485E_RS01455.
- Sulfate [extracellular space] + H+ [extracellular space] ⇌ Sulfate [cytosol] + H+ [cytosol]. sulfate transport in via proton symport (EC 2.A.53.-.-), encoded by CIG1485E_RS08480.
- H2O [cytosol] + ATP [cytosol] + Mn2+ [extracellular space] → ADP [cytosol] + Phosphate [cytosol] + Mn2+ [cytosol] + H+ [cytosol]. ABC-type manganese permease complex (EC 3.6.3.35, 3.A.1.15.-, 7.2.2.c), encoded by CIG1485E_RS03890 and CIG1485E_RS03895 and CIG1485E_RS03885 and CIG1485E_RS03880.
- O2 [extracellular space] ⇌ O2 [cytosol]. O2 transport via diffusion, no gene assigned.
- H+ [extracellular space] + L-Valine [extracellular space] ⇌ H+ [cytosol] + L-Valine [cytosol]. L-valine transport in via proton symport, encoded by CIG1485E_RS05995.
- H+ [extracellular space] + Uracil [extracellular space] ⇌ H+ [cytosol] + Uracil [cytosol]. Uracil permease (EC 2.A.40.-.-), encoded by CIG1485E_RS01120.
- H+ [extracellular space] + ocdca [extracellular space] ⇌ H+ [cytosol] + ocdca [cytosol]. Octadecanoate transport via proton symport, encoded by CIG1485E_RS07840.
- CO2 [extracellular space] ⇌ CO2 [cytosol]. CO2 transporter via diffusion, no gene assigned.
- Cl- [extracellular space] → Cl- [cytosol]. chlorideion transport out via diffusion, no gene assigned.
- H2O [cytosol] + ATP [cytosol] + Cu2+ [extracellular space] → ADP [cytosol] + Phosphate [cytosol] + Cu2+ [cytosol] + H+ [cytosol]. Copper transport via ABC system, encoded by CIG1485E_RS05230 and CIG1485E_RS07100 and CIG1485E_RS02640.
- H2O [cytosol] + ATP [cytosol] + Cu2+ [cytosol] → ADP [cytosol] + Phosphate [cytosol] + Cu2+ [extracellular space] + H+ [cytosol]. Copper-transporting ATPase (EC 3.6.3.-, 3.6.3.4, 3.A.3.-.-), encoded by CIG1485E_RS05230 and CIG1485E_RS07100 and CIG1485E_RS02640.
- H2O [cytosol] + ATP [cytosol] + Mg [extracellular space] → ADP [cytosol] + Phosphate [cytosol] + H+ [cytosol] + Mg [cytosol]. Mg2+-importing ATPase (EC 3.6.3.2, 7.2.2.m), no gene assigned.
- Mg [cytosol] ⇌ Mg [extracellular space]. magnesium transport in/out via permease (no H+) (EC 1.A.35.-.-), encoded by CIG1485E_RS04490.
- L-Proline [cytosol] ⇌ L-Proline [extracellular space]. EX_pro_L_e, encoded by CIG1485E_RS03425 and CIG1485E_RS02405.
- H+ [extracellular space] + L-Proline [extracellular space] ⇌ H+ [cytosol] + L-Proline [cytosol]. L-proline transport in via proton symport, encoded by CIG1485E_RS02405 and CIG1485E_RS03425.